Organism: Mus musculus
Category: Metabolite Pathway / Metabolic

Description
A triglyceride (TG, triacylglycerol, TAG, or triacylglyceride) is an ester derived from glycerol and three fatty acids. Triglycerides are the main constituents of body fat in humans and other animals, as well as vegetable fat. They are also present in the blood to enable the bidirectional transference of adipose fat and blood glucose from the liver, and are a major component of human skin oils. (Wikipedia) De novo biosynthesis of triglycerides is also known as the phosphatidic acid pathway, and it is mainly associated with the liver and adipose tissue. All membrane-localized enzymes are coloured dark green in the image. First, dihydroxyacetone phosphate (or glycerone phosphate) from glycolysis is used by the cytosolic enzyme glycerol-3-phosphate dehydrogenase [NAD(+)] to synthesize sn-glycerol 3-phosphate. Second, the mitochondrial outer membrane enzyme glycerol-3-phosphate acyltransferase esterifies an acyl-group to the sn-1 position of sn-glycerol 3-phosphate to form 1-acyl-sn-glycerol 3-phosphate (lysophosphatidic acid or LPA). The next three steps are localized to the endoplasmic reticulum membrane. The enzyme 1-acyl-sn-glycerol-3-phosphate acyltransferase converts LPA into phosphatidic acid (1,2-diacyl-sn-glycerol 3-phosphate) by esterifying an acyl-group to the sn-2 position of the glycerol backbone. Next, magnesium-dependent phosphatidate phosphatase catalyzes the conversion of phosphatidic acid into diacylglycerol. Last, the enzyme diacylglycerol O-acyltransferase synthesizes triacylglycerol from diacylglycerol and a fatty acyl-CoA.

Reactions among these elements
1. Dihydroxyacetone phosphate + NADH => Glycerol 3-phosphate + NAD; enzyme: Glycerol-3-phosphate dehydrogenase [NAD(+)], cytoplasmic (Gpd1)
2. Osbondoyl-CoA + Glycerol 3-phosphate => Coenzyme A + LysoPA(22:5(4Z,7Z,10Z,13Z,16Z)/0:0); enzyme: Glycerol-3-phosphate acyltransferase (Gpam)
3. LysoPA(22:5(4Z,7Z,10Z,13Z,16Z)/0:0) + Eicosadienoyl-CoA => Coenzyme A + PA(22:5(4Z,7Z,10Z,13Z,16Z)/20:2(11Z,14Z)); enzyme: 1-Acyl-sn-glycerol-3-phosphate acyltransferase
4. PA(22:5(4Z,7Z,10Z,13Z,16Z)/20:2(11Z,14Z)) + Water => DG(22:5(4Z,7Z,10Z,13Z,16Z)/20:2(11Z,14Z)/0:0) + Phosphate; enzyme: Phosphatidate phosphatase
5. DG(22:5(4Z,7Z,10Z,13Z,16Z)/20:2(11Z,14Z)/0:0) + Stearidonoyl-CoA => TG(22:5(4Z,7Z,10Z,13Z,16Z)/20:2(11Z,14Z)/18:4(6Z,9Z,12Z,15Z)) + Coenzyme A; enzyme: Diacylglycerol O-acyltransferase

Proteins
Glycerol-3-phosphate dehydrogenase [NAD(+)], cytoplasmic (Gpd1, P13707)

Metabolites
Coenzyme A; DG(22:5(4Z,7Z,10Z,13Z,16Z)/20:2(11Z,14Z)/0:0); Dihydroxyacetone phosphate; Eicosadienoyl-CoA; Glycerol 3-phosphate; Hydrogen Ion; LysoPA(22:5(4Z,7Z,10Z,13Z,16Z)/0:0); NAD; NADH; Osbondoyl-CoA; PA(22:5(4Z,7Z,10Z,13Z,16Z)/20:2(11Z,14Z)); Phosphate; Stearidonoyl-CoA; TG(22:5(4Z,7Z,10Z,13Z,16Z)/20:2(11Z,14Z)/18:4(6Z,9Z,12Z,15Z)); Water

References
PMID 3027100, PMID 3755721, PMID 3015943, PMID 1721057, PMID 16682971, PMID 16141072, PMID 9299423, PMID 14656967, PMID 15367102, PMID 11792863, PMID 11138012, PMID 9789033

Pathway: De Novo Triacylglycerol Biosynthesis TG(22:5(4Z,7Z,10Z,13Z,16Z)/20:2(11Z,14Z)/18:4(6Z,9Z,12Z,15Z)) (SMP0145538)